Pentose and glucuronate interconversions in an organism or community that the file does not name
Subsystem of workspaceTestingODEs (franciscozorrilla/Chalmers-iGEM2018), a genome-scale metabolic model of an organism or community that the file does not name. It holds 6 reactions.

- H2O + 2 Nicotinamide adenine dinucleotide + UDPglucose -> 2 Nicotinamide adenine dinucleotide - reduced + UDP-D-glucuronate in the c_bth. UDP-glucose:NAD+ 6-oxidoreductase (EC 1.1.1.22), no gene assigned.
- ATP + D-Xylulose <-> ADP + D-Xylulose 5-phosphate in the c_bth. ATP:D-xylulose 5-phosphotransferase (EC 2.7.1.17), no gene assigned.
- 5-Dehydro-4-deoxy-D-glucuronate <-> (4S)-4,6-Dihydroxy-2,5-dioxohexanoate in the c_bth. 5-Dehydro-4-deoxy-D-glucuronate ketol-isomerase (EC 5.3.1.17), no gene assigned.
- D-Mannonate <-> 2-Dehydro-3-deoxy-D-gluconate + H2O in the c_bth. D-mannonate hydro-lyase (EC 4.2.1.8), no gene assigned.
- ATP + L-Xylulose -> ADP + L-Xylulose 1-phosphate in the c_bth. ATP:L-xylulose 1-phosphotransferase (EC 2.7.1.5), no gene assigned.
- L-Xylulose 1-phosphate -> Dihydroxyacetone phosphate + Glycolaldehyde in the c_bth. L-xylulose 1-phosphate glycolaldehyde-lyase (glycerone-phosphate-forming) (EC 4.1.2.19), no gene assigned.